One subsystem of Klebsiella_SEED_model (itsamit/GCM), a genome-scale metabolic model of an organism or community that the file does not name: 4 reactions and 1 gene.
The model file names no subsystems; reactions are grouped by the subsystem or pathway that their identifiers have in BiGG, VMH, KEGG or MetaCyc, so a group may be only a fragment of its pathway.

- H2O + NAD + Sinapaldehyde ⇌ NADH + 2 H+ + Sinapate in the cytosol_0. sinapoyl aldehyde:NAD oxidoreductase (EC 1.2.1.68), encoded by fig|6666666.1000593.peg.3712.
- H2O + NADP + Sinapaldehyde ⇌ NADPH + 2 H+ + Sinapate in the cytosol_0. sinapoyl aldehyde:NADP oxidoreductase (EC 1.2.1.68), encoded by fig|6666666.1000593.peg.3712.
- H2O + NAD + Ferulaldehyde ⇌ NADH + 2 H+ + Ferulate in the cytosol_0. Coniferyl aldehyde:NAD oxidoreductase (EC 1.2.1.68), encoded by fig|6666666.1000593.peg.3712.
- H2O + NADP + Ferulaldehyde ⇌ NADPH + 2 H+ + Ferulate in the cytosol_0. Coniferyl aldehyde:NADP oxidoreductase (EC 1.2.1.68), encoded by fig|6666666.1000593.peg.3712.

Subsystem: Phenylpropanoid biosynthesis